One subsystem of AGORA2 Escherichia coli KTE181, a genome-scale metabolic model of Escherichia coli KTE181, version 2.01: 36 reactions and 66 genes.

1. 6-phospho-beta-glucosidase, EC 3.2.1.86
   Water + Salicin 6-phosphate → 2-(Hydroxymethyl)phenol + D-Glucose 6-phosphate  (cytosol)
   Genes: WP_000078760.1 or WP_001513393.1 or WP_000110331.1 or A139_RS11195

2. alpha-D-Glucose 6-phosphate ketol-isomerase, EC 5.3.1.9
   D-Glucose 6-phosphate ⇌ beta-D-glucose 6-phosphate  (cytosol)
   Genes: A139_RS05040 or WP_000789993.1

3. beta-D-Glucose 6-phosphate ketol-isomerase, EC 5.3.1.9
   beta-D-glucose 6-phosphate ⇌ D-Fructose 6-phosphate  (cytosol)
   Genes: WP_000789993.1 or A139_RS05040

4. Phosphofructokinase, EC 2.7.1.11
   ATP + D-Fructose 6-phosphate → ADP + D-Fructose 1,6-bisphosphate + proton  (cytosol)
   Genes: 1181727.3.1567_23.peg or 1181727.3.4069_22.peg

5. Fructose-Bisphosphate Aldolase, EC 4.1.2.13
   D-Fructose 1,6-bisphosphate ⇌ Dihydroxyacetone phosphate + Glyceraldehyde 3-phosphate  (cytosol)
   Genes: 1181727.3.2086_4.peg or 1181727.3.2930_5.peg or 1181727.3.3605_5.peg

6. Triose-Phosphate Isomerase, EC 5.3.1.1
   Dihydroxyacetone phosphate ⇌ Glyceraldehyde 3-phosphate  (cytosol)
   Genes: 1181727.3.4072_45.peg

7. Glyceraldehyde-3-Phosphate Dehydrogenase, EC 1.2.1.12, 1.2.1.59
   Glyceraldehyde 3-phosphate + Nicotinamide adenine dinucleotide + hydrogenphosphate ⇌ 3-Phospho-D-glyceroyl phosphate + proton + Nicotinamide adenine dinucleotide - reduced  (cytosol)
   Genes: 1181727.3.1216_11.peg

8. Acylphosphatase, EC 3.6.1.7
   3-Phospho-D-glyceroyl phosphate + Water → 3-Phospho-D-glycerate + proton + hydrogenphosphate  (cytosol)
   Genes: A139_RS22015

9. Phosphoglycerate Kinase, EC 2.7.2.3
   3-Phospho-D-glycerate + ATP ⇌ 3-Phospho-D-glyceroyl phosphate + ADP  (cytosol)
   Genes: 1181727.3.2931_30.peg

10. Diphosphoglyceromutase, EC 5.4.2.4
   3-Phospho-D-glyceroyl phosphate ⇌ 2,3-bisphosphonato-D-glycerate(5-) + proton  (cytosol)
   Genes: WP_001027885.1 or A139_RS15575 or A139_RS15525

11. Phosphoglycerate Mutase, EC 5.4.2.1, 5.4.2.11, 5.4.2.12
   D-Glycerate 2-phosphate ⇌ 3-Phospho-D-glycerate  (cytosol)
   Genes: 1181727.3.339_33.peg or 1181727.3.4624_33.peg

12. Fructose-Bisphosphatase, EC 3.1.3.11
   D-Fructose 1,6-bisphosphate + Water → D-Fructose 6-phosphate + hydrogenphosphate  (cytosol)
   Genes: 1181727.3.2940_10.peg or 1181727.3.4078_10.peg or 1181727.3.4389_8.peg

13. Glucose-6-Phosphate Isomerase, EC 5.3.1.9
   D-Glucose 6-phosphate ⇌ D-Fructose 6-phosphate  (cytosol)
   Genes: 1181727.3.2629_27.peg or 1181727.3.4180_27.peg

14. Phosphoglucomutase, EC 5.4.2.2, 5.4.2.5, 5.4.2.8
   D-Glucose 1-phosphate ⇌ D-Glucose 6-phosphate  (cytosol)
   Genes: A139_RS23655 or WP_001295675.1

15. Salicin 6 phosphate glucohydrolase, EC 3.2.1.86
   Water + Salicin 6-phosphate → 2-(Hydroxymethyl)phenol + beta-D-glucose 6-phosphate  (cytosol)
   Genes: A139_RS12165 or (WP_000078760.1 or WP_000110331.1 or A139_RS11195 or WP_001513393.1) or (WP_000078760.1 or WP_000110331.1 or A139_RS11195 or WP_001513393.1)

16. Arbutin 6-phosphate glucohydrolase, EC 3.2.1.86
   Arbutin 6-phosphate + Water → D-Glucose 6-phosphate + Hydroquinone  (cytosol)
   Genes: WP_000078760.1 or A139_RS11195 or WP_000110331.1 or WP_001513393.1

17. Arbutin 6-phosphate glucohydrolase, EC 3.2.1.86
   Arbutin 6-phosphate + Water → beta-D-glucose 6-phosphate + Hydroquinone  (cytosol)
   Genes: A139_RS12165 or (WP_001513393.1 or A139_RS11195 or WP_000110331.1 or WP_000078760.1) or (WP_001513393.1 or A139_RS11195 or WP_000110331.1 or WP_000078760.1)

18. alcohol dehydrogenase (ethanol), EC 1.1.1.1, 1.1.1.71
   Ethanol + Nicotinamide adenine dinucleotide ⇌ Acetaldehyde + proton + Nicotinamide adenine dinucleotide - reduced  (cytosol)
   Genes: (A139_RS20220 or A139_RS01220 or A139_RS18905 or WP_000645191.1 or A139_RS07265 or WP_001058802.1 or A139_RS03875 or WP_001362455.1) or (WP_000645191.1 or WP_001058802.1 or A139_RS07265 or A139_RS03875 or WP_001362455.1 or A139_RS20220 or A139_RS18905 or A139_RS01220)

19. Aldehyde Dehydrogenase (Acetaldehyde, NAD), EC 1.2.1.3, 1.2.1.5
   Acetaldehyde + Water + Nicotinamide adenine dinucleotide → Acetate + 2 proton + Nicotinamide adenine dinucleotide - reduced  (cytosol)
   Genes: WP_001065562.1 or WP_001309845.1 or WP_001075682.1 or WP_000153502.1 or WP_000115926.1

20. Acetyl Coenzyme A Synthetase, EC 6.2.1.1
   Acetate + ATP + Coenzyme A → Acetyl-CoA + AMP + Diphosphate  (cytosol)
   Genes: A139_RS04825 or WP_000078200.1

21. pyruvate dehydrogenase (dihydrolipoamide) reversible, EC 2.3.1.12
   S-Acetyldihydrolipoamide + Coenzyme A ⇌ Acetyl-CoA + dihydrolipoamide  (cytosol)
   Genes: A139_RS02475

22. pyruvate dehydrogenase (dihydrolipoamide dehydrogenase), EC 1.8.1.4
   dihydrolipoamide + Nicotinamide adenine dinucleotide → proton + lipoamide + Nicotinamide adenine dinucleotide - reduced  (cytosol)
   Genes: A139_RS02470 or A139_RS02470

23. aldehyde dehydrogenase D glyceraldehyde NAD
   D-Glyceraldehyde + Water + Nicotinamide adenine dinucleotide → D-glycerate + 2 proton + Nicotinamide adenine dinucleotide - reduced  (cytosol)
   Genes: WP_001075682.1 or WP_001309845.1 or WP_001065562.1 or WP_000115926.1 or WP_000153502.1

24. 6-phospho-beta-glucosidase, EC 3.2.1.86
   6-Phospho-beta-D-glucosyl-(1,4)-D-glucose + Water → D-Glucose 6-phosphate + D-glucose  (cytosol)
   Genes: (WP_001513393.1 or WP_000110331.1 or A139_RS11195 or WP_000078760.1) or (WP_000110331.1 or A139_RS11195 or WP_001513393.1 or WP_000078760.1)

25. aldose 1-epimerase (glucose), reversible, EC 5.1.3.3
   beta D-glucose ⇌ D-glucose  (cytosol)
   Genes: (A139_RS23345 or WP_001167544.1) or A139_RS23330

26. Hexokinase (D-Glucose:ATP), EC 2.7.1.1, 2.7.1.2
   ATP + D-glucose → ADP + D-Glucose 6-phosphate + proton  (cytosol)
   Genes: A139_RS13710 or WP_000170346.1

27. Enolase, EC 4.2.1.11
   D-Glycerate 2-phosphate ⇌ Water + Phosphoenolpyruvate  (cytosol)
   Genes: 1181727.3.2765_3.peg

28. Pyruvate Kinase, EC 2.7.1.40
   ADP + proton + Phosphoenolpyruvate → ATP + Pyruvate  (cytosol)
   Genes: 1181727.3.1519_36.peg or 1181727.3.1708_36.peg

29. L-Lactate Dehydrogenase, EC 1.1.1.27
   L-lactate + Nicotinamide adenine dinucleotide ⇌ proton + Nicotinamide adenine dinucleotide - reduced + Pyruvate  (cytosol)
   Genes: A139_RS07185 or A139_RS07185

30. phosphoenolpyruvate synthase, EC 2.7.9.2
   ATP + Water + Pyruvate → AMP + 2 proton + Phosphoenolpyruvate + hydrogenphosphate  (cytosol)
   Genes: A139_RS17635 or WP_000069361.1

31. fructose-1-phosphate kinase, EC 2.7.1.56
   ATP + D-Fructose 1-phosphate → ADP + D-Fructose 1,6-bisphosphate + proton  (cytosol)
   Genes: (unknown gene and (A139_RS14735 or WP_000091263.1)) or (A139_RS23340 or WP_000053399.1)

32. Glucose-1-phosphatase, irreversible
   D-Glucose 1-phosphate + Water → D-glucose + hydrogenphosphate  (cytosol)
   Genes: A139_RS21885

33. glucose-1-phosphate adenylyltransferase, EC 2.7.7.27
   ATP + D-Glucose 1-phosphate + proton → ADP alpha-D-glucoside(2-) + Diphosphate  (cytosol)
   Genes: unknown gene and (A139_RS08270 or WP_000253975.1)

34. ATPD-glucose 6-phosphotransferase, EC 2.7.1.1
   ATP + beta D-glucose → ADP + beta-D-glucose 6-phosphate + proton  (cytosol)
   Genes: WP_000170346.1 or A139_RS13710

35. 3-Phospho-D-erythronate hydro-lyase
   3-Phospho-D-erythronate ⇌ Water + Phosphoenol-4-deoxy-3-tetrulosonate  (cytosol)
   Genes: A139_RS14260 or WP_001255627.1

36. Phosphofructokinase, EC 2.7.1.11
   ATP + D-Tagatose 6-phosphate → ADP + proton + D-Tagatose 1,6-biphosphate  (cytosol)
   Genes: (unknown gene and (WP_000091263.1 or A139_RS14735)) or A139_RS05630 or (WP_000053399.1 or A139_RS23340)

Genes: WP_000078760.1, WP_001513393.1, WP_000110331.1, A139_RS11195, A139_RS12165, A139_RS04825, WP_000078200.1, A139_RS22015, A139_RS20220, A139_RS01220, A139_RS18905, WP_000645191.1, A139_RS07265, WP_001058802.1, A139_RS03875, WP_001362455.1, WP_001065562.1, WP_001309845.1, WP_001075682.1, WP_000153502.1, WP_000115926.1, WP_001027885.1, A139_RS15575, A139_RS15525, 1181727.3.2765_3.peg, 1181727.3.2086_4.peg, 1181727.3.2930_5.peg, 1181727.3.3605_5.peg, 1181727.3.2940_10.peg, 1181727.3.4078_10.peg, 1181727.3.4389_8.peg, A139_RS14735, WP_000091263.1, A139_RS23340, WP_000053399.1, A139_RS21885, A139_RS05040, WP_000789993.1, A139_RS23345, WP_001167544.1, A139_RS23330, 1181727.3.1216_11.peg, A139_RS08270, WP_000253975.1, A139_RS13710, WP_000170346.1, A139_RS07185, A139_RS02475, A139_RS02470, A139_RS14260, WP_001255627.1, 1181727.3.1567_23.peg, 1181727.3.4069_22.peg, A139_RS05630, 1181727.3.2629_27.peg, 1181727.3.4180_27.peg, 1181727.3.2931_30.peg, 1181727.3.339_33.peg, 1181727.3.4624_33.peg, A139_RS23655, WP_001295675.1, A139_RS17635, WP_000069361.1, 1181727.3.1519_36.peg, 1181727.3.1708_36.peg, 1181727.3.4072_45.peg

Subsystem: Glycolysis/gluconeogenesis